Pathway: Sulfur metabolism - Granulibacter bethesdensis CGDNIH4
KEGG pathway gbs00920
Organism: Granulibacter bethesdensis CGDNIH4 (Prokaryotes > Bacteria > Alphaproteobacteria > Granulibacter)
Derived from the reference map by orthology, which does not show that the pathway is active here.
Class: Metabolism > Energy metabolism

Sulfur is an essential element for life and the metabolism of organic sulfur compounds plays an important role in the global sulfur cycle. Sulfur occurs in various oxidation states ranging from +6 in sulfate to -2 in sulfide (H2S). Sulfate reduction can occur in both an energy consuming assimilatory pathway and an energy producing dissimilatory pathway. The assimilatory pathway, which is found in a wide range of organisms, produces reduced sulfur compounds for the biosynthesis of S-containing amino acids and does not lead to direct excretion of sulfide. In the dissimilatory pathway, which is restricted to obligatory anaerobic bacterial and archaeal lineages, sulfate (or sulfur) is the terminal electron acceptor of the respiratory chain producing large quantities of inorganic sulfide. Both pathways start from the activation of sulfate by reaction with ATP to form adenylyl sulfate (APS). In the assimilatory pathway APS is converted to 3'-phosphoadenylyl sulfate (PAPS) and then reduced to sulfite, and sulfite is further reduced to sulfide by the assimilatory sulfite reductase. In the dissimilatory pathway APS is directly reduced to sulfite, and sulfite is further reduced to sulfide by the dissimilatory sulfite reductase. The capacity for oxidation of sulfur is quite widespread among bacteria and archaea, comprising phototrophs and chemolithoautotrophs. The SOX (sulfur-oxidation) system is a well-known sulfur oxidation pathway and is found in both photosynthetic and non-photosynthetic sulfur-oxidizing bacteria. Green sulfur bacteria and purple sulfur bacteria carry out anoxygenic photosynthesis with reduced sulfur compounds such as sulfide and elemental sulfur, as well as thiosulfate (in some species with the SOX system), as the electron donor for photoautotrophic growth. In some chemolithoautotrophic sulfur oxidizers (such as Thiobacillus denitrificans), it has been suggested that dissimilatory sulfur reduction enzymes operate in the reverse direction, forming a sulfur oxidation pathway from sulfite to APS and then to sulfate.

## Assimilatory sulfate reduction, sulfate => H2S (module M00176, complete in this genome)
Step 1: Sulfate <=> Adenylyl sulfate. ATP + Sulfate <=> Diphosphate + Adenylyl sulfate (R00529, EC 2.7.7.4). Catalysed by bifunctional enzyme CysN/CysC: GbCGDNIH4_2160; sulfate adenylyltransferase subunit 2: GbCGDNIH4_1847.
Step 2: Adenylyl sulfate => 3'-Phosphoadenylyl sulfate. ATP + Adenylyl sulfate <=> ADP + 3'-Phosphoadenylyl sulfate (R00509, EC 2.7.1.25). Catalysed by bifunctional enzyme CysN/CysC: GbCGDNIH4_2160.
Step 3: 3'-Phosphoadenylyl sulfate => Sulfite. Thioredoxin + 3'-Phosphoadenylyl sulfate <=> Thioredoxin disulfide + Sulfite + Adenosine 3',5'-bisphosphate (R02021, EC 1.8.4.8). Catalysed by phosphoadenosine phosphosulfate reductase: GbCGDNIH4_0530.
Step 4: Sulfite <=> Hydrogen sulfide. Hydrogen sulfide + 6 Oxidized ferredoxin + 3 H2O <=> Sulfite + 6 Reduced ferredoxin + 6 H+ (R00859, EC 1.8.7.1). Catalysed by sulfite reductase (ferredoxin): GbCGDNIH4_0909.

## Cysteine biosynthesis, serine => cysteine (module M00021, complete in this genome)
Step 1: L-Serine => O-Acetyl-L-serine. L-Serine + Acetyl-CoA <=> O-Acetyl-L-serine + CoA (R00586, EC 2.3.1.30). Catalysed by serine O-acetyltransferase: GbCGDNIH4_2272.
Step 2: O-Acetyl-L-serine + Hydrogen sulfide => L-Cysteine. O-Acetyl-L-serine + Hydrogen sulfide <=> L-Cysteine + Acetate (R00897, EC 2.5.1.47). Catalysed by cysteine synthase: GbCGDNIH4_0906, GbCGDNIH4_1397.

## Further reactions
* Thiosulfate => Tetrathionate. 2 Thiosulfate + 2 Ferricytochrome c <=> Tetrathionate + 2 Ferrocytochrome c (R00029, EC 1.8.2.2). Catalysed by thiosulfate dehydrogenase: GbCGDNIH4_5011.
* Thiosulfate => Sulfate. Thiosulfate + 5 H2O + 8 Ferricytochrome c <=> 2 Sulfate + 8 Ferrocytochrome c + 10 H+ (R10151). Catalysed by sulfur-oxidizing protein SoxY: GbCGDNIH4_2319.
* 3'-Phosphoadenylyl sulfate => Adenylyl sulfate. 3'-Phosphoadenylyl sulfate + H2O <=> Adenylyl sulfate + Orthophosphate (R00508, EC 3.1.3.7). Catalysed by 3'(2'), 5'-bisphosphate nucleotidase: GbCGDNIH4_2201.
* O-Succinyl-L-homoserine + Hydrogen sulfide => Succinate + L-Homocysteine. O-Succinyl-L-homoserine + Hydrogen sulfide <=> L-Homocysteine + Succinate (R01288, EC 2.5.1.-). Catalysed by O-succinylhomoserine sulfhydrylase: GbCGDNIH4_0089.
* Hydrogen sulfide => Polysulfide. n Hydrogen sulfide + n Quinone <=> Polysulfide + n Hydroquinone (R10152, EC 1.8.5.4). Catalysed by sulfide:quinone oxidoreductase: GbCGDNIH4_0867.
* Thiosulfate => Sulfite. Thiosulfate + Cyanide ion <=> Sulfite + Thiocyanate (R01931, EC 2.8.1.1). Catalysed by thiosulfate/3-mercaptopyruvate sulfurtransferase: GbCGDNIH4_0971.
* L-Homoserine => O-Succinyl-L-homoserine. Succinyl-CoA + L-Homoserine <=> CoA + O-Succinyl-L-homoserine (R01777, EC 2.3.1.46). Catalysed by homoserine O-acetyltransferase/O-succinyltransferase: GbCGDNIH4_0142.
* Alkanesulfonate => Sulfite. Alkanesulfonate + Reduced FMN + Oxygen <=> Aldehyde + FMN + Sulfite + H2O (R07210, EC 1.14.14.5). Catalysed by alkanesulfonate monooxygenase: GbCGDNIH4_0256.
* Dimethyl sulfone => Methanesulfonic acid. Dimethyl sulfone + 2 Reduced FMN + 2 Oxygen <=> Methanesulfonic acid + Formaldehyde + 2 FMN + 2 H2O (R10203, EC 1.14.14.35). Catalysed by dimethylsulfone monooxygenase: GbCGDNIH4_0643.
* Methanesulfonic acid => Sulfite. Methanesulfonic acid + Reduced FMN + Oxygen <=> FMN + Sulfite + H2O + Formaldehyde (R10206, EC 1.14.14.34, 1.14.14.5). Catalysed by alkanesulfonate monooxygenase: GbCGDNIH4_0256.

## Other genes on the map
* GbCGDNIH4_1896: Sulfate-binding protein [K23163]
* GbCGDNIH4_1897: Sulfate transport system permease protein cysT [K02046]
* GbCGDNIH4_1898: Sulfate transport system permease protein cysW [K02047]
* GbCGDNIH4_1899: Sulfate transport ATP-binding protein cysA [K02045; EC 7.3.2.3]
* GbCGDNIH4_0257: Alkanesulfonates-binding protein [K15553]
* GbCGDNIH4_1266: ABC transporter substrate-binding protein [K15553]
* GbCGDNIH4_0539: Alkanesulfonates transport system permease protein [K15554]
* GbCGDNIH4_1267: Alkanesulfonates transport system permease protein [K15554]
* GbCGDNIH4_0538: Alkanesulfonates transport ATP-binding protein [K15555; EC 7.6.2.14]
* GbCGDNIH4_1268: Alkanesulfonates transport ATP-binding protein [K15555; EC 7.6.2.14]

## Modules complete in this genome
* Cysteine biosynthesis, serine => cysteine (M00021)
* Assimilatory sulfate reduction, sulfate => H2S (M00176)
